# Degradation of aromatic compounds - Clostridium ljungdahlii
KEGG pathway clj01220
Organism: Clostridium ljungdahlii (Prokaryotes > Bacteria > Clostridia > Clostridium)
Derived from the reference map by orthology, which does not show that the pathway is active here.
Class: Pathway map

[Reactions]
  Acetaldehyde => Acetyl-CoA. Acetaldehyde + CoA + NAD+ <=> Acetyl-CoA + NADH + H+ (R00228, EC 1.2.1.10). Catalysed by acetaldehyde dehydrogenase / alcohol dehydrogenase: adhE1 (CLJU_c16510), adhE2 (CLJU_c16520).
  4-Methylbenzyl alcohol => p-Tolualdehyde. 4-Methylbenzyl alcohol + NAD+ <=> p-Tolualdehyde + NADH + H+ (R05282, EC 1.1.1.90). Catalysed by aryl-alcohol dehydrogenase: CLJU_c16150, CLJU_c38580.
  2-Methylbenzyl alcohol => 2-Methylbenzaldehyde. 2-Methylbenzyl alcohol + NAD+ <=> 2-Methylbenzaldehyde + NADH + H+ (R05348, EC 1.1.1.90). Catalysed by aryl-alcohol dehydrogenase: CLJU_c16150, CLJU_c38580.
  3-Methylbenzyl alcohol => 3-Methylbenzaldehyde. 3-Methylbenzyl alcohol + NAD+ <=> 3-Methylbenzaldehyde + NADH + H+ (R05347, EC 1.1.1.90). Catalysed by aryl-alcohol dehydrogenase: CLJU_c16150, CLJU_c38580.
  Benzyl alcohol => Benzaldehyde. Benzyl alcohol + NAD+ <=> Benzaldehyde + NADH + H+ (R01763, EC 1.1.1.90). Catalysed by aryl-alcohol dehydrogenase: CLJU_c16150, CLJU_c38580.
  2-Carboxy-2,5-dihydro-5-oxofuran-2-acetate => 2-Oxo-2,3-dihydrofuran-5-acetate. 2-Carboxy-2,5-dihydro-5-oxofuran-2-acetate <=> 2-Oxo-2,3-dihydrofuran-5-acetate + CO2 (R03470, EC 4.1.1.44). Catalysed by 4-carboxymuconolactone decarboxylase: CLJU_c25650, cmd (CLJU_c36030).
  1-Hydroxymethylnaphthalene => 1-Naphthaldehyde. 1-Hydroxymethylnaphthalene + NAD+ <=> 1-Naphthaldehyde + NADH + H+ (R06917, EC 1.1.1.1). Catalysed by S-(hydroxymethyl)glutathione dehydrogenase / alcohol dehydrogenase: CLJU_c19540; acetaldehyde dehydrogenase / alcohol dehydrogenase: adhE1, adhE2.
  (2-Naphthyl)methanol => 2-Naphthaldehyde. (2-Naphthyl)methanol + NAD+ <=> 2-Naphthaldehyde + NADH + H+ (R06927, EC 1.1.1.1). Catalysed by S-(hydroxymethyl)glutathione dehydrogenase / alcohol dehydrogenase: CLJU_c19540; acetaldehyde dehydrogenase / alcohol dehydrogenase: adhE1, adhE2.
